One subsystem of KBase model GCF_000196095.1, a genome-scale metabolic model of Vibrio parahaemolyticus RIMD 2210633: 6 reactions and 8 genes.
The model file names no subsystems; reactions are grouped by the subsystem or pathway that their identifiers have in BiGG, VMH, KEGG or MetaCyc, so a group may be only a fragment of its pathway.

- S-Adenosyl-L-methionine + S + Dethiobiotin => L-Methionine + H+ + BIOT + 5'-Deoxyadenosine in the cytosol. Biotin synthase (EC 2.8.1.6), encoded by bioB.
- NADH + H+ + d-biotin d-sulfoxide <=> H2O + NAD + BIOT in the cytosol. Biotin sulfoxide reductase, encoded by VP_RS15865.
- NADH + H+ + 2-C-methyl-D-erythritol2-4-cyclodiphosphate => H2O + NAD + 1-Hydroxy-2-methyl-2-butenyl 4-diphosphate in the cytosol. 2C-methyl-D-erythritol 2,4 cyclodiphosphate dehydratase, encoded by ispG.
- 3 Fumarate + ProtoporphyrinogenIX <=> 3 Succinate + Protoporphyrin in the cytosol. protoporphyrinogen oxidase (anaerobic) (EC 1.3.3.4), encoded by hemG.
- ATP + L-Tyrosine + L-Cysteine + 1-deoxy-D-xylulose5-phosphate => H2O + CO2 + PPi + AMP + L-Alanine + 2 H+ + 4-Methyl-5--2-phosphoethyl-thiazole + 4-Hydroxy-benzylalcohol in the cytosol. thiazole phosphate synthesis, encoded by VP_RS14965 and thiF and thiS and VP_RS22400.
- S-Adenosyl-L-methionine + 2-Demethylmenaquinone 8 => S-Adenosyl-homocysteine + H+ + Menaquinone 8 in the cytosol. S-adenosylmethione:2-demethylmenaquinone methyltransferase, no gene assigned.

Subsystem: Cofactor and Prosthetic Group Biosynthesis